HS (PaulineGHG/aucomana): L-homoserine biosynthesis
Organism: an organism or community that the file does not name
3 reactions and 6 genes.

1. aspartate-semialdehyde dehydrogenase (ASPARTATE-SEMIALDEHYDE-DEHYDROGENASE-RXN)
   NADP+ + L-aspartate 4-semialdehyde + phosphate ⇌ L-aspartyl-4-phosphate + NADPH + H+  (cytosol)
   Genes: (EcHS_A2470) or (EcHS_A3633)

2. aspartokinase/homoserine dehydrogenase I (ASPARTATEKIN-RXN)
   L-aspartate + ATP → L-aspartyl-4-phosphate + ADP  (cytosol)
   Genes: (EcHS_A4174) or (EcHS_A4263) or (EcHS_A0003) or (EcHS_A2590)

3. aspartokinase/homoserine dehydrogenase I (HOMOSERDEHYDROG-RXN)
   L-aspartate 4-semialdehyde + NAD(P)H + H+ → L-homoserine + NAD(P)+  (cytosol)
   Genes: (EcHS_A4174) or (EcHS_A0003)